Anaplerotic Reactions in an organism or community that the file does not name
Subsystem of NT5042 (franciscozorrilla/melanie_screen_GEMs), a genome-scale metabolic model of an organism or community that the file does not name. It holds 5 reactions and 6 genes.
The model file names no subsystems; reactions are grouped by the subsystem or pathway that their identifiers have in BiGG, VMH, KEGG or MetaCyc, so a group may be only a fragment of its pathway.

- L-Malate + NAD+ -> CO2 + NADH + Pyruvate in the cytosol. Malic enzyme (NAD) (EC 1.1.1.39), encoded by NC_014334_2_2625 or NC_014334_2_631.
- L-Malate + NADP+ -> CO2 + NADPH + Pyruvate in the cytosol. Malic enzyme (NADP) (EC 1.1.1.40), encoded by NC_014334_2_2625.
- H2O + Diphosphate -> H+ + 2 Phosphate in the cytosol. Inorganic diphosphatase (EC 3.6.1.1), encoded by NC_014334_2_1271 or NC_014334_2_2354 or NC_014334_2_668.
- H2O + Inorganic triphosphate -> H+ + Phosphate + Diphosphate in the cytosol. Inorganic triphosphatase (EC 3.6.1.25), encoded by NC_014334_2_2354.
- ATP + Oxaloacetate -> ADP + CO2 + Phosphoenolpyruvate in the cytosol. Phosphoenolpyruvate carboxykinase (EC 4.1.1.49), encoded by NC_014334_2_1659.

Genes: NC_014334_2_2625, NC_014334_2_631, NC_014334_2_1271, NC_014334_2_2354, NC_014334_2_668, NC_014334_2_1659